One subsystem of Generated by homology with MetaCyc database (JunGeng/Microbiota-D3), a genome-scale metabolic model of an organism or community that the file does not name: 3 reactions and 4 genes.

reaction | equation | compartment | EC | gene rule | PMID
glucokinase;alpha-D-glucopyranose 6-kinase;ATP:D-glucose 6-phosphotransferase;hexokinase | ATP + D-Glucose => ADP + D-glucose-6-phosphate + H+ | system | 2.7.1.1, 2.7.1.2 | WP_004846498.1 or WP_004847246.1 | -
phosphoglucomutase;alpha-phosphoglucomutase | alpha-D-glucopyranose 1-phosphate <=> D-glucose-6-phosphate | system | 5.4.2.2 | WP_004846043.1 | -
phosphohexose isomerase;phosphoglucose isomerase;glucose-6-phosphate isomerase;Glucose-6-phosphate isomerase;glucose 6-phosphate isomerase | D-glucose-6-phosphate <=> beta-D-fructofuranose 6-phosphate | system | 5.3.1.9 | WP_044929464.1 | -

Genes: WP_004846498.1, WP_004847246.1, WP_004846043.1, WP_044929464.1

Subsystem: sucrose biosynthesis II